A KEGG organism pathway
Organism: Corynebacterium glutamicum ATCC 21831 (Prokaryotes > Bacteria > Actinomycetota > Corynebacterium) (part 2 of 6)
Genes are placed on KEGG's reference pathway by orthology. The organism may not use every step.

Reaction sequence 12 (genes listed for only part of it):
(5) 3-Phospho-D-glyceroyl phosphate <=> D-Glyceraldehyde 3-phosphate. Reaction R01061 or R01063. No gene is listed for this step.
(6) D-Glyceraldehyde 3-phosphate <=> Glycerone phosphate. Reaction R01015 (AR0_08435), as in step 5 of reaction sequence 7.
(7) Glycerone phosphate + D-Glyceraldehyde 3-phosphate <=> D-Fructose 1,6-bisphosphate. Reaction R01068 (AR0_13420), as in step 4 of reaction sequence 7.
(8) D-Fructose 1,6-bisphosphate <=> D-Fructose 6-phosphate. D-Fructose 1,6-bisphosphate + H2O <=> D-Fructose 6-phosphate + Orthophosphate (R00762, EC 3.1.3.11). Catalysed by fructose-1,6-bisphosphatase II: glpX (AR0_05595).

Reaction sequence 13 (genes listed for only part of it):
(1) L-Aspartate <=> 4-Phospho-L-aspartate. Reaction R00480 (AR0_01550), as in step 1 of reaction sequence 8.
(2) 4-Phospho-L-aspartate <=> L-Aspartate 4-semialdehyde. Reaction R02291 (AR0_01555), as in step 2 of reaction sequence 8.
(3) L-Aspartate 4-semialdehyde <=> (2S,4S)-4-Hydroxy-2,3,4,5-tetrahydrodipicolinate. Reaction R10147. No gene is listed for this step.
(4) (2S,4S)-4-Hydroxy-2,3,4,5-tetrahydrodipicolinate <=> 2,3,4,5-Tetrahydrodipicolinate. 2,3,4,5-Tetrahydrodipicolinate + NAD+ + H2O <=> (2S,4S)-4-Hydroxy-2,3,4,5-tetrahydrodipicolinate + NADH + H+ (R04198, EC 1.17.1.8). Catalysed by 4-hydroxy-tetrahydrodipicolinate reductase: AR0_09305. Alternatively: 2,3,4,5-Tetrahydrodipicolinate + NADP+ + H2O <=> (2S,4S)-4-Hydroxy-2,3,4,5-tetrahydrodipicolinate + NADPH + H+ (R04199, EC 1.17.1.8). Catalysed by 4-hydroxy-tetrahydrodipicolinate reductase: AR0_09305.
(5) 2,3,4,5-Tetrahydrodipicolinate <=> N-Succinyl-2-L-amino-6-oxoheptanedioate. Reaction R04365. No gene is listed for this step.
(6) N-Succinyl-2-L-amino-6-oxoheptanedioate <=> N-Succinyl-LL-2,6-diaminoheptanedioate. N-Succinyl-LL-2,6-diaminoheptanedioate + 2-Oxoglutarate <=> N-Succinyl-2-L-amino-6-oxoheptanedioate + L-Glutamate (R04475, EC 2.6.1.17). Catalysed by acetylornithine/N-succinyldiaminopimelate aminotransferase: argD (AR0_07510); N-succinyldiaminopimelate aminotransferase: AR0_04625.
(7) N-Succinyl-LL-2,6-diaminoheptanedioate <=> LL-2,6-Diaminoheptanedioate. N-Succinyl-LL-2,6-diaminoheptanedioate + H2O <=> Succinate + LL-2,6-Diaminoheptanedioate (R02734, EC 3.5.1.18). Catalysed by succinyl-diaminopimelate desuccinylase: AR0_06045.
(8) LL-2,6-Diaminoheptanedioate <=> meso-2,6-Diaminoheptanedioate (R02735, EC 5.1.1.7). Catalysed by diaminopimelate epimerase: AR0_09160.
(9) meso-2,6-Diaminoheptanedioate <=> L-Lysine. meso-2,6-Diaminoheptanedioate <=> L-Lysine + CO2 (R00451, EC 4.1.1.20). Catalysed by diaminopimelate decarboxylase: AR0_06400.

Reaction sequence 14:
(1) Benzoate <=> (1R,6S)-1,6-Dihydroxycyclohexa-2,4-diene-1-carboxylate. Benzoate + NADH + H+ + Oxygen <=> (1R,6S)-1,6-Dihydroxycyclohexa-2,4-diene-1-carboxylate + NAD+ (R05621, EC 1.14.12.10). Catalysed by benzoate/toluate 1,2-dioxygenase subunit alpha: AR0_11510; benzoate/toluate 1,2-dioxygenase subunit beta: AR0_11515; benzoate/toluate 1,2-dioxygenase reductase component: AR0_11520.
(2) (1R,6S)-1,6-Dihydroxycyclohexa-2,4-diene-1-carboxylate <=> Catechol. (1R,6S)-1,6-Dihydroxycyclohexa-2,4-diene-1-carboxylate + NAD+ <=> Catechol + NADH + CO2 + H+ (R00813, EC 1.3.1.25). Catalysed by dihydroxycyclohexadiene carboxylate dehydrogenase: benD (AR0_11525).
(3) New starting compound: Toluate <=> cis-1,2-Dihydroxy-4-methylcyclohexa-3,5-diene-1-carboxylate. Toluate + Oxygen + NADH + H+ <=> cis-1,2-Dihydroxy-4-methylcyclohexa-3,5-diene-1-carboxylate + NAD+ (R05290, EC 1.14.12.-). Catalysed by benzoate/toluate 1,2-dioxygenase subunit alpha: AR0_11510; benzoate/toluate 1,2-dioxygenase subunit beta: AR0_11515; benzoate/toluate 1,2-dioxygenase reductase component: AR0_11520.
(4) cis-1,2-Dihydroxy-4-methylcyclohexa-3,5-diene-1-carboxylate <=> 4-Methylcatechol. cis-1,2-Dihydroxy-4-methylcyclohexa-3,5-diene-1-carboxylate + NAD+ <=> 4-Methylcatechol + CO2 + NADH + H+ (R05292, EC 1.3.1.67). Catalysed by dihydroxycyclohexadiene carboxylate dehydrogenase: benD.
(5) New starting compound: o-Toluate <=> 1,2-Dihydroxy-6-methylcyclohexa-3,5-dienecarboxylate. o-Toluate + Oxygen + NADH + H+ <=> 1,2-Dihydroxy-6-methylcyclohexa-3,5-dienecarboxylate + NAD+ (R05428, EC 1.14.12.-). Catalysed by benzoate/toluate 1,2-dioxygenase subunit alpha: AR0_11510; benzoate/toluate 1,2-dioxygenase subunit beta: AR0_11515; benzoate/toluate 1,2-dioxygenase reductase component: AR0_11520.
(6) 1,2-Dihydroxy-6-methylcyclohexa-3,5-dienecarboxylate <=> 2,3-Dihydroxytoluene. 1,2-Dihydroxy-6-methylcyclohexa-3,5-dienecarboxylate + NAD+ <=> 2,3-Dihydroxytoluene + NADH + CO2 + H+ (R05314, EC 1.3.1.68). Catalysed by dihydroxycyclohexadiene carboxylate dehydrogenase: benD.
(7) New starting compound: m-Methylbenzoate <=> 1,6-Dihydroxy-5-methylcyclohexa-2,4-dienecarboxylate. m-Methylbenzoate + NADH + Oxygen + H+ <=> 1,6-Dihydroxy-5-methylcyclohexa-2,4-dienecarboxylate + NAD+ (R05665, EC 1.14.12.-). Catalysed by benzoate/toluate 1,2-dioxygenase subunit alpha: AR0_11510; benzoate/toluate 1,2-dioxygenase subunit beta: AR0_11515; benzoate/toluate 1,2-dioxygenase reductase component: AR0_11520.
(8) 1,6-Dihydroxy-5-methylcyclohexa-2,4-dienecarboxylate <=> 2,3-Dihydroxytoluene. 1,6-Dihydroxy-5-methylcyclohexa-2,4-dienecarboxylate + NAD+ <=> 2,3-Dihydroxytoluene + CO2 + NADH + H+ (R05309, EC 1.3.1.-). Catalysed by dihydroxycyclohexadiene carboxylate dehydrogenase: benD.

Reaction sequence 15:
(1) UDP <=> dUDP. Reaction R02018 (AR0_12150, AR0_12125), as in step 7 of reaction sequence 11.
(2) dUDP <=> dUTP. Reaction R02331 (AR0_11345), as in step 8 of reaction sequence 11.
(3) dUTP <=> dUMP. dUTP + H2O <=> dUMP + Diphosphate (R02100, EC 3.6.1.23). Catalysed by dUTP diphosphatase: AR0_08965.
(4) dUMP <=> dTMP. dUMP + 5,10-Methylenetetrahydrofolate <=> Dihydrofolate + dTMP (R02101, EC 2.1.1.45). Catalysed by thymidylate synthase: AR0_04780. Alternatively: 5,10-Methylenetetrahydrofolate + dUMP + NADPH + H+ <=> Tetrahydrofolate + dTMP + NADP+ (R06613, EC 2.1.1.148). Catalysed by thymidylate synthase (FAD): AR0_09300.
(5) dTMP <=> dTDP. ATP + dTMP <=> ADP + dTDP (R02094, EC 2.7.4.9). Catalysed by dTMP kinase: AR0_04335.
(6) dTDP <=> dTTP. ATP + dTDP <=> ADP + dTTP (R02093, EC 2.7.4.6). Catalysed by nucleoside-diphosphate kinase: AR0_11345.

Reaction sequence 16:
(1) D-Fructose 6-phosphate <=> D-Glucosamine 6-phosphate. L-Glutamine + D-Fructose 6-phosphate <=> L-Glutamate + D-Glucosamine 6-phosphate (R00768, EC 2.6.1.16). Catalysed by glutamine---fructose-6-phosphate transaminase (isomerizing): AR0_10855.
(2) D-Glucosamine 6-phosphate <=> alpha-D-Glucosamine 1-phosphate. alpha-D-Glucosamine 1-phosphate <=> D-Glucosamine 6-phosphate (R02060, EC 5.4.2.10). Catalysed by phosphoglucosamine mutase: AR0_03520.
(3) alpha-D-Glucosamine 1-phosphate <=> N-Acetyl-alpha-D-glucosamine 1-phosphate. Acetyl-CoA + alpha-D-Glucosamine 1-phosphate <=> CoA + N-Acetyl-alpha-D-glucosamine 1-phosphate (R05332, EC 2.3.1.157). Catalysed by bifunctional UDP-N-acetylglucosamine pyrophosphorylase / glucosamine-1-phosphate N-acetyltransferase: glmU (AR0_05270).
(4) N-Acetyl-alpha-D-glucosamine 1-phosphate <=> UDP-N-acetyl-alpha-D-glucosamine. UTP + N-Acetyl-alpha-D-glucosamine 1-phosphate <=> Diphosphate + UDP-N-acetyl-alpha-D-glucosamine (R00416, EC 2.7.7.23). Catalysed by bifunctional UDP-N-acetylglucosamine pyrophosphorylase / glucosamine-1-phosphate N-acetyltransferase: glmU.
(5) UDP-N-acetyl-alpha-D-glucosamine <=> UDP-N-acetyl-3-(1-carboxyvinyl)-D-glucosamine. Phosphoenolpyruvate + UDP-N-acetyl-alpha-D-glucosamine <=> UDP-N-acetyl-3-(1-carboxyvinyl)-D-glucosamine + Orthophosphate (R00660, EC 2.5.1.7). Catalysed by UDP-N-acetylglucosamine 1-carboxyvinyltransferase: AR0_12285.
(6) UDP-N-acetyl-3-(1-carboxyvinyl)-D-glucosamine <=> UDP-N-acetylmuramate. UDP-N-acetylmuramate + NAD+ <=> UDP-N-acetyl-3-(1-carboxyvinyl)-D-glucosamine + NADH + H+ (R03191, EC 1.3.1.98). Catalysed by UDP-N-acetylmuramate dehydrogenase: murB (AR0_02540). Alternatively: UDP-N-acetylmuramate + NADP+ <=> UDP-N-acetyl-3-(1-carboxyvinyl)-D-glucosamine + NADPH + H+ (R03192, EC 1.3.1.98). Catalysed by UDP-N-acetylmuramate dehydrogenase: murB.

Reaction sequence 17 (genes listed for only part of it):
(1) Oxaloacetate + Propanoyl-CoA <=> 2-Methylcitrate. 2-Methylcitrate + CoA <=> Propanoyl-CoA + Oxaloacetate + H2O (R00931, EC 2.3.3.5). Catalysed by 2-methylcitrate synthase: AR0_03885, AR0_04070.
(2) 2-Methylcitrate <=> 2-Methyl-trans-aconitate. Reaction R11263. No gene is listed for this step.
(3) 2-Methyl-trans-aconitate <=> (Z)-But-2-ene-1,2,3-tricarboxylate. Reaction R11264. No gene is listed for this step.
(4) (Z)-But-2-ene-1,2,3-tricarboxylate <=> (2S,3R)-3-Hydroxybutane-1,2,3-tricarboxylate. (2S,3R)-3-Hydroxybutane-1,2,3-tricarboxylate <=> (Z)-But-2-ene-1,2,3-tricarboxylate + H2O (R04425, EC 4.2.1.99). Catalysed by aconitate hydratase A / 2-methylisocitrate dehydratase: acnA.
(5) (2S,3R)-3-Hydroxybutane-1,2,3-tricarboxylate <=> Succinate. (2S,3R)-3-Hydroxybutane-1,2,3-tricarboxylate <=> Pyruvate + Succinate (R00409, EC 4.1.3.30). Catalysed by isocitrate/methylisocitrate lyase: AR0_11155.
(6) Succinate <=> Fumarate. Reaction R02164 (sdhA, AR0_02395, AR0_02385), as in step 8 of reaction sequence 1.
(7) Fumarate <=> (S)-Malate. Reaction R01082 (aspA), as in step 9 of reaction sequence 1.
(8) (S)-Malate <=> Oxaloacetate. Reaction R00342 (AR0_11395), as in step 10 of reaction sequence 1. Alternatively: Reaction R00361 (AR0_09445), as in step 10 of reaction sequence 1.

Reaction sequence 18 (genes listed for only part of it):
(1) Phosphoenolpyruvate + D-Erythrose 4-phosphate <=> 2-Dehydro-3-deoxy-D-arabino-heptonate 7-phosphate. Reaction R01826. No gene is listed for this step.
(2) 2-Dehydro-3-deoxy-D-arabino-heptonate 7-phosphate <=> 3-Dehydroquinate. 2-Dehydro-3-deoxy-D-arabino-heptonate 7-phosphate <=> 3-Dehydroquinate + Orthophosphate (R03083, EC 4.2.3.4). Catalysed by 3-dehydroquinate synthase: AR0_08610.
(3) 3-Dehydroquinate <=> 3-Dehydroshikimate. 3-Dehydroquinate <=> 3-Dehydroshikimate + H2O (R03084, EC 4.2.1.10). Catalysed by 3-dehydroquinate dehydratase II: AR0_02665.
(4) 3-Dehydroshikimate <=> Shikimate. Shikimate + NADP+ <=> 3-Dehydroshikimate + NADPH + H+ (R02413, EC 1.1.1.25). Catalysed by shikimate dehydrogenase: AR0_06160.
(5) Shikimate <=> Shikimate 3-phosphate. ATP + Shikimate <=> ADP + Shikimate 3-phosphate (R02412, EC 2.7.1.71). Catalysed by shikimate kinase: AR0_08615.
(6) Shikimate 3-phosphate <=> 5-O-(1-Carboxyvinyl)-3-phosphoshikimate. Phosphoenolpyruvate + Shikimate 3-phosphate <=> Orthophosphate + 5-O-(1-Carboxyvinyl)-3-phosphoshikimate (R03460, EC 2.5.1.19). Catalysed by 3-phosphoshikimate 1-carboxyvinyltransferase: AR0_04390.
(7) 5-O-(1-Carboxyvinyl)-3-phosphoshikimate <=> Chorismate. 5-O-(1-Carboxyvinyl)-3-phosphoshikimate <=> Chorismate + Orthophosphate (R01714, EC 4.2.3.5). Catalysed by chorismate synthase: AR0_08620.

Reaction sequence 19:
(1) Chorismate <=> Anthranilate. Chorismate + Ammonia <=> Anthranilate + Pyruvate + H2O (R00985, EC 4.1.3.27). Catalysed by anthranilate synthase component I: AR0_14675; anthranilate synthase component II: AR0_14680. Alternatively: Chorismate + L-Glutamine <=> Anthranilate + Pyruvate + L-Glutamate (R00986, EC 4.1.3.27). Catalysed by anthranilate synthase component I: AR0_14675; anthranilate synthase component II: AR0_14680.
(2) Anthranilate <=> N-(5-Phospho-D-ribosyl)anthranilate. N-(5-Phospho-D-ribosyl)anthranilate + Diphosphate <=> Anthranilate + 5-Phospho-alpha-D-ribose 1-diphosphate (R01073, EC 2.4.2.18). Catalysed by anthranilate phosphoribosyltransferase: AR0_14685.
(3) N-(5-Phospho-D-ribosyl)anthranilate <=> 1-(2-Carboxyphenylamino)-1-deoxy-D-ribulose 5-phosphate (R03509, EC 5.3.1.24). Catalysed by indole-3-glycerol phosphate synthase / phosphoribosylanthranilate isomerase: AR0_14690; phosphoribosyl isomerase A: AR0_09890.
(4) 1-(2-Carboxyphenylamino)-1-deoxy-D-ribulose 5-phosphate <=> Indoleglycerol phosphate. 1-(2-Carboxyphenylamino)-1-deoxy-D-ribulose 5-phosphate <=> Indoleglycerol phosphate + CO2 + H2O (R03508, EC 4.1.1.48). Catalysed by indole-3-glycerol phosphate synthase: AR0_09865; indole-3-glycerol phosphate synthase / phosphoribosylanthranilate isomerase: AR0_14690.
(5) Indoleglycerol phosphate <=> L-Tryptophan. L-Serine + Indoleglycerol phosphate <=> L-Tryptophan + D-Glyceraldehyde 3-phosphate + H2O (R02722, EC 4.2.1.20). Catalysed by tryptophan synthase alpha chain: AR0_14700; tryptophan synthase beta chain: AR0_14695.

Reaction sequence 20:
(1) Acetyl-CoA + Oxaloacetate <=> Citrate. Reaction R00351 (AR0_04700, AR0_03885, AR0_04070), as in step 1 of reaction sequence 1.
(2) Citrate <=> cis-Aconitate. Reaction R01325 (acnA), as in step 2 of reaction sequence 1.
(3) cis-Aconitate <=> Isocitrate. Reaction R01900 (acnA), as in step 2 of reaction sequence 1.
(4) Isocitrate <=> Glyoxylate. Isocitrate <=> Succinate + Glyoxylate (R00479, EC 4.1.3.1). Catalysed by isocitrate/methylisocitrate lyase: AR0_11155.
(5) Acetyl-CoA + Glyoxylate <=> (S)-Malate. (S)-Malate + CoA <=> Acetyl-CoA + H2O + Glyoxylate (R00472, EC 2.3.3.9). Catalysed by malate synthase: AR0_11150.
(6) (S)-Malate <=> Oxaloacetate. Reaction R00342 (AR0_11395), as in step 10 of reaction sequence 1.

Reaction sequence 21:
(1) Very-long-chain acyl-CoA <=> Very-long-chain alpha-carboxyacyl-CoA. ATP + Very-long-chain acyl-CoA + HCO3- <=> ADP + Orthophosphate + Very-long-chain alpha-carboxyacyl-CoA (R13256, EC 6.4.1.-). Catalysed by acetyl-CoA/propionyl-CoA/long-chain acyl-CoA carboxylase, biotin carboxylase, biotin carboxyl carrier protein: AR0_04090; acyl-CoA carboxylase epsilon subunit: AR0_04120.
(2) New starting compound: Meromycolic acid <=> Meromycoloyl-[acp Pks13]. ATP + Meromycolic acid + Acyl-carrier protein <=> AMP + Diphosphate + Meromycoloyl-[acp Pks13] (R13274, EC 6.2.1.-). Catalysed by fatty acyl-AMP ligase FadD32: AR0_13955.
(3) Meromycoloyl-[acp Pks13] + Very-long-chain alpha-carboxyacyl-CoA + alpha,alpha-Trehalose <=> Trehalose mycolic-beta-ketoester. Meromycoloyl-[acp] + Very-long-chain alpha-carboxyacyl-CoA + alpha,alpha-Trehalose <=> Trehalose mycolic-beta-ketoester + CoA + CO2 + Acyl-carrier protein (R13275). Catalysed by polyketide synthase 13: AR0_13945.
(4) Trehalose mycolic-beta-ketoester <=> Trehalose monomycolate. Trehalose monomycolate + NADP+ <=> Trehalose mycolic-beta-ketoester + NADPH + H+ (R13276). Catalysed by mycolic acid reductase: AR0_11875.
(5) Trehalose monomycolate <=> Trehalose dimycolate. 2 Trehalose monomycolate <=> alpha,alpha-Trehalose + Trehalose dimycolate (R13277, EC 2.3.1.122). Catalysed by diacylglycerol O-acyltransferase / trehalose O-mycolyltransferase / mycolyltransferase Ag85: AR0_13980.
(6) From the product of step 4: Trehalose monomycolate <=> mAGP. Trehalose monomycolate + AGP <=> alpha,alpha-Trehalose + mAGP (R13278, EC 2.3.1.-). Catalysed by diacylglycerol O-acyltransferase / trehalose O-mycolyltransferase / mycolyltransferase Ag85: AR0_13980.
(7) From the product of step 4: Trehalose monomycolate + D-Glucose <=> Glucose monomycolate. Trehalose monomycolate + D-Glucose <=> alpha,alpha-Trehalose + Glucose monomycolate (R13280, EC 2.3.1.-). Catalysed by diacylglycerol O-acyltransferase / trehalose O-mycolyltransferase / mycolyltransferase Ag85: AR0_13980.

Reaction sequence 22:
(1) L-Glutamate <=> N-Acetyl-L-glutamate. Acetyl-CoA + L-Glutamate <=> CoA + N-Acetyl-L-glutamate (R00259, EC 2.3.1.1). Catalysed by glutamate N-acetyltransferase / amino-acid N-acetyltransferase: AR0_07500; N-acetylglutamate synthase: AR0_13300.
(2) N-Acetyl-L-glutamate <=> N-Acetyl-L-glutamate 5-phosphate. ATP + N-Acetyl-L-glutamate <=> ADP + N-Acetyl-L-glutamate 5-phosphate (R02649, EC 2.7.2.8). Catalysed by acetylglutamate kinase: AR0_07505.
(3) N-Acetyl-L-glutamate 5-phosphate <=> N-Acetyl-L-glutamate 5-semialdehyde. N-Acetyl-L-glutamate 5-semialdehyde + Orthophosphate + NADP+ <=> N-Acetyl-L-glutamate 5-phosphate + NADPH + H+ (R03443, EC 1.2.1.38). Catalysed by N-acetyl-gamma-glutamyl-phosphate reductase: AR0_07495.
(4) N-Acetyl-L-glutamate 5-semialdehyde <=> N-Acetylornithine. N-Acetylornithine + 2-Oxoglutarate <=> N-Acetyl-L-glutamate 5-semialdehyde + L-Glutamate (R02283, EC 2.6.1.11). Catalysed by acetylornithine/N-succinyldiaminopimelate aminotransferase: argD.
(5) N-Acetylornithine <=> L-Ornithine. N-Acetylornithine + L-Glutamate <=> L-Ornithine + N-Acetyl-L-glutamate (R02282, EC 2.3.1.35). Catalysed by glutamate N-acetyltransferase / amino-acid N-acetyltransferase: AR0_07500.

Reaction sequence 23:
(1) UMP <=> UDP. ATP + UMP <=> ADP + UDP (R00158, EC 2.7.4.22). Catalysed by uridylate kinase: pyrH (AR0_09555).
(2) UDP <=> UTP. ATP + UDP <=> ADP + UTP (R00156, EC 2.7.4.6). Catalysed by nucleoside-diphosphate kinase: AR0_11345.
(3) UTP <=> CTP. ATP + UTP + Ammonia <=> ADP + Orthophosphate + CTP (R00571, EC 6.3.4.2). Catalysed by CTP synthase: AR0_07620. Alternatively: ATP + UTP + L-Glutamine + H2O <=> ADP + Orthophosphate + CTP + L-Glutamate (R00573, EC 6.3.4.2). Catalysed by CTP synthase: AR0_07620.
(4) CTP <=> CDP. ATP + CDP <=> ADP + CTP (R00570, EC 2.7.4.6). Catalysed by nucleoside-diphosphate kinase: AR0_11345.

Reaction sequence 24:
(1) L-Valine <=> 3-Methyl-2-oxobutanoic acid. Reaction R01214 (AR0_10475), as in step 5 of reaction sequence 5.
(2) 3-Methyl-2-oxobutanoic acid <=> 2-Dehydropantoate. 5,10-Methylenetetrahydrofolate + 3-Methyl-2-oxobutanoic acid + H2O <=> Tetrahydrofolate + 2-Dehydropantoate (R01226, EC 2.1.2.11). Catalysed by 3-methyl-2-oxobutanoate hydroxymethyltransferase: AR0_00870.
(3) 2-Dehydropantoate <=> (R)-Pantoate. (R)-Pantoate + NADP+ <=> 2-Dehydropantoate + NADPH + H+ (R02472, EC 1.1.1.169). Catalysed by 2-dehydropantoate 2-reductase: AR0_05945.
(4) New starting compound: L-Aspartate <=> beta-Alanine. L-Aspartate <=> beta-Alanine + CO2 (R00489, EC 4.1.1.11). Catalysed by aspartate 1-decarboxylase: AR0_00970.
(5) (R)-Pantoate + beta-Alanine <=> Pantothenate. ATP + (R)-Pantoate + beta-Alanine <=> AMP + Diphosphate + Pantothenate (R02473, EC 6.3.2.1). Catalysed by pantoate--beta-alanine ligase: AR0_00865, AR0_13035.

Reaction sequence 25:
(1) Pantothenate <=> D-4'-Phosphopantothenate. ATP + Pantothenate <=> ADP + D-4'-Phosphopantothenate (R03018, EC 2.7.1.33). Catalysed by type I pantothenate kinase: AR0_05485.
(2) D-4'-Phosphopantothenate <=> (R)-4'-Phosphopantothenoyl-L-cysteine. CTP + D-4'-Phosphopantothenate + L-Cysteine <=> CMP + Diphosphate + (R)-4'-Phosphopantothenoyl-L-cysteine (R04231, EC 6.3.2.5). Catalysed by phosphopantothenoylcysteine decarboxylase / phosphopantothenate---cysteine ligase: AR0_08525.
(3) (R)-4'-Phosphopantothenoyl-L-cysteine <=> Pantetheine 4'-phosphate. (R)-4'-Phosphopantothenoyl-L-cysteine <=> Pantetheine 4'-phosphate + CO2 (R03269, EC 4.1.1.36). Catalysed by phosphopantothenoylcysteine decarboxylase / phosphopantothenate---cysteine ligase: AR0_08525.
(4) Pantetheine 4'-phosphate <=> Dephospho-CoA. ATP + Pantetheine 4'-phosphate <=> Diphosphate + Dephospho-CoA (R03035, EC 2.7.7.3). Catalysed by pantetheine-phosphate adenylyltransferase: AR0_07155.
(5) Dephospho-CoA <=> CoA. ATP + Dephospho-CoA <=> ADP + CoA (R00130, EC 2.7.1.24). Catalysed by dephospho-CoA kinase: AR0_07325.

Reaction sequence 26:
(1) Decaprenol phosphate + UDP-N-acetyl-D-glucosamine <=> GlcNAc-pyrophosphoryldecaprenol. UDP-N-acetyl-D-glucosamine + Decaprenol phosphate <=> UMP + GlcNAc-pyrophosphoryldecaprenol (R12075, EC 2.7.8.35). Catalysed by UDP-GlcNAc:undecaprenyl-phosphate/decaprenyl-phosphate GlcNAc-1-phosphate transferase: AR0_06525.
(2) GlcNAc-pyrophosphoryldecaprenol + dTDP-L-rhamnose <=> Rhamnosyl-N-acetyl-glucosaminyl-decaprenyl diphosphate. dTDP-L-rhamnose + GlcNAc-pyrophosphoryldecaprenol <=> dTDP + Rhamnosyl-N-acetyl-glucosaminyl-decaprenyl diphosphate (R12077, EC 2.4.1.289). Catalysed by N-acetylglucosaminyl-diphospho-decaprenol L-rhamnosyltransferase: AR0_04280.
(3) Rhamnosyl-N-acetyl-glucosaminyl-decaprenyl diphosphate + UDP-alpha-D-galactofuranose <=> Glycolipid 3. UDP-alpha-D-galactofuranose + Rhamnosyl-N-acetyl-glucosaminyl-decaprenyl diphosphate <=> UDP + Glycolipid 3 (R12078, EC 2.4.1.287). Catalysed by rhamnopyranosyl-N-acetylglucosaminyl-diphospho-decaprenol beta-1,3/1,4-galactofuranosyltransferase: AR0_01280.
(4) Glycolipid 3 <=> Glycolipid 4. UDP-alpha-D-galactofuranose + Glycolipid 3 <=> UDP + Glycolipid 4 (R12079, EC 2.4.1.287). Catalysed by rhamnopyranosyl-N-acetylglucosaminyl-diphospho-decaprenol beta-1,3/1,4-galactofuranosyltransferase: AR0_01280.
(5) Glycolipid 4 <=> Glycolipid 5. UDP-alpha-D-galactofuranose + Glycolipid 4 <=> UDP + Glycolipid 5 (R12080, EC 2.4.1.288). Catalysed by galactofuranosylgalactofuranosylrhamnosyl-N-acetylglucosaminyl-diphospho-decaprenol beta-1,5/1,6-galactofuranosyltransferase: AR0_14000.

Reaction sequence 27:
(1) IMP <=> N6-(1,2-Dicarboxyethyl)-AMP. GTP + IMP + L-Aspartate <=> GDP + Orthophosphate + N6-(1,2-Dicarboxyethyl)-AMP (R01135, EC 6.3.4.4). Catalysed by adenylosuccinate synthase: AR0_13400.
(2) N6-(1,2-Dicarboxyethyl)-AMP <=> AMP. N6-(1,2-Dicarboxyethyl)-AMP <=> Fumarate + AMP (R01083, EC 4.3.2.2). Catalysed by adenylosuccinate lyase: AR0_12510.
(3) AMP <=> ADP. ATP + AMP <=> 2 ADP (R00127, EC 2.7.4.3). Catalysed by adenylate kinase: AR0_03400.
(4) ADP <=> ATP. ATP + NDP <=> ADP + Nucleoside triphosphate (R00331, EC 2.7.4.6). Catalysed by nucleoside-diphosphate kinase: AR0_11345.

Reaction sequence 28:
(1) alpha-D-Glucose <=> alpha-D-Glucose 6-phosphate. Reaction R01786 (AR0_10385, AR0_12845), as in step 1 of reaction sequence 7. Alternatively: Reaction R02189 (AR0_08990), as in step 1 of reaction sequence 7.
(2) alpha-D-Glucose 6-phosphate <=> D-Glucose 1-phosphate. D-Glucose 1-phosphate <=> alpha-D-Glucose 6-phosphate (R00959, EC 5.4.2.2). Catalysed by phosphoglucomutase: AR0_12200.
(3) D-Glucose 1-phosphate <=> UDP-glucose. UTP + D-Glucose 1-phosphate <=> Diphosphate + UDP-glucose (R00289, EC 2.7.7.9). Catalysed by UTP--glucose-1-phosphate uridylyltransferase: AR0_04965.

Reaction sequence 29:
(1) Catechol <=> cis,cis-Muconate. Catechol + Oxygen <=> cis,cis-Muconate (R00817, EC 1.13.11.1). Catalysed by catechol 1,2-dioxygenase: AR0_11505.
(2) cis,cis-Muconate <=> (S)-5-Oxo-2,5-dihydrofuran-2-acetate (R06989, EC 5.5.1.1). Catalysed by muconate cycloisomerase: AR0_11500.
(3) (S)-5-Oxo-2,5-dihydrofuran-2-acetate <=> 2-Oxo-2,3-dihydrofuran-5-acetate (R06990, EC 5.3.3.4). Catalysed by muconolactone D-isomerase: AR0_11495.
(4) 2-Oxo-2,3-dihydrofuran-5-acetate <=> 3-Oxoadipate. 2-Oxo-2,3-dihydrofuran-5-acetate + H2O <=> 3-Oxoadipate (R02991, EC 3.1.1.24). Catalysed by 3-oxoadipate enol-lactonase: AR0_11460.

Reaction sequence 30:
(1) 3-Methyl-2-oxobutanoic acid + Acetyl-CoA <=> alpha-Isopropylmalate. alpha-Isopropylmalate + CoA <=> Acetyl-CoA + 3-Methyl-2-oxobutanoic acid + H2O (R01213, EC 2.3.3.13). Catalysed by 2-isopropylmalate synthase: AR0_01540.
(2) alpha-Isopropylmalate => (2R,3S)-3-Isopropylmalate. alpha-Isopropylmalate <=> 2-Isopropylmaleate + H2O (R03968, EC 4.2.1.33). Catalysed by 3-isopropylmalate/(R)-2-methylmalate dehydratase large subunit: AR0_07080; 3-isopropylmalate/(R)-2-methylmalate dehydratase small subunit: AR0_07085. Then: (2R,3S)-3-Isopropylmalate <=> 2-Isopropylmaleate + H2O (R04001, EC 4.2.1.33). Catalysed by 3-isopropylmalate/(R)-2-methylmalate dehydratase large subunit: AR0_07080; 3-isopropylmalate/(R)-2-methylmalate dehydratase small subunit: AR0_07085.
(3) (2R,3S)-3-Isopropylmalate <=> 4-Methyl-2-oxopentanoate. (2R,3S)-3-Isopropylmalate + NAD+ <=> (2S)-2-Isopropyl-3-oxosuccinate + NADH + H+ (R04426, EC 1.1.1.85). Catalysed by 3-isopropylmalate dehydrogenase: AR0_06910. Then: 4-Methyl-2-oxopentanoate + CO2 <=> (2S)-2-Isopropyl-3-oxosuccinate (R01652). Non-enzymatic.

Reaction sequence 31:
(1) D-Glucose 1-phosphate <=> dTDP-glucose. dTTP + D-Glucose 1-phosphate <=> Diphosphate + dTDP-glucose (R02328, EC 2.7.7.24). Catalysed by glucose-1-phosphate thymidylyltransferase: AR0_02030.
(2) dTDP-glucose <=> dTDP-4-oxo-6-deoxy-D-glucose. dTDP-glucose <=> dTDP-4-oxo-6-deoxy-D-glucose + H2O (R06513, EC 4.2.1.46). Catalysed by dTDP-glucose 4,6-dehydratase: AR0_02040.
(3) dTDP-4-oxo-6-deoxy-D-glucose <=> dTDP-4-dehydro-beta-L-rhamnose (R06514, EC 5.1.3.13). Catalysed by dTDP-4-dehydrorhamnose 3,5-epimerase/reductase: AR0_02035.
(4) dTDP-4-dehydro-beta-L-rhamnose <=> dTDP-L-rhamnose. dTDP-L-rhamnose + NADP+ <=> dTDP-4-dehydro-beta-L-rhamnose + NADPH + H+ (R02777, EC 1.1.1.133). Catalysed by dTDP-4-dehydrorhamnose 3,5-epimerase/reductase: AR0_02035.

Reaction sequence 32:
(1) Octanoyl-[acp] <=> [Lipoyl-carrier protein E2]-N6-octanoyl-L-lysine. Octanoyl-[acp] + Lipoyl-carrier protein E2 <=> [Lipoyl-carrier protein E2]-N6-octanoyl-L-lysine + Acyl-carrier protein (R12427, EC 2.3.1.181). Catalysed by lipoyl(octanoyl) transferase: AR0_10505.
(2) [Lipoyl-carrier protein E2]-N6-octanoyl-L-lysine <=> Enzyme N6-(dihydrolipoyl)lysine. [Lipoyl-carrier protein E2]-N6-octanoyl-L-lysine + [Fe-S] cluster scaffold protein carrying a [4Fe-4S]2+ cluster + 2 S-Adenosyl-L-methionine + 2 Reduced [2Fe-2S] ferredoxin + 8 H+ <=> Enzyme N6-(dihydrolipoyl)lysine + [Fe-S] cluster scaffold protein + 2 Hydrogen sulfide + 4 Fe2+ + 2 L-Methionine + 2 5'-Deoxyadenosine + 2 Oxidized [2Fe-2S] ferredoxin (R12423, EC 2.8.1.8). Catalysed by lipoyl synthase: AR0_10510.
(3) From the substrate of step 1: Octanoyl-[acp] <=> [Glycine cleavage system H]-N6-octanoyl-L-lysine. Octanoyl-[acp] + Glycine cleavage system H <=> [Glycine cleavage system H]-N6-octanoyl-L-lysine + Acyl-carrier protein (R12428, EC 2.3.1.181). Catalysed by lipoyl(octanoyl) transferase: AR0_10505.
(4) [Glycine cleavage system H]-N6-octanoyl-L-lysine <=> Dihydrolipoylprotein. [Glycine cleavage system H]-N6-octanoyl-L-lysine + [Fe-S] cluster scaffold protein carrying a [4Fe-4S]2+ cluster + 2 S-Adenosyl-L-methionine + 2 Reduced [2Fe-2S] ferredoxin + 8 H+ <=> Dihydrolipoylprotein + [Fe-S] cluster scaffold protein + 2 Hydrogen sulfide + 4 Fe2+ + 2 L-Methionine + 2 5'-Deoxyadenosine + 2 Oxidized [2Fe-2S] ferredoxin (R12424, EC 2.8.1.8). Catalysed by lipoyl synthase: AR0_10510.

Reaction sequence 33:
(1) 5-(2-Hydroxyethyl)-4-methylthiazole <=> 4-Methyl-5-(2-phosphooxyethyl)thiazole. ATP + 5-(2-Hydroxyethyl)-4-methylthiazole <=> ADP + 4-Methyl-5-(2-phosphooxyethyl)thiazole (R04448, EC 2.7.1.50). Catalysed by hydroxyethylthiazole kinase: AR0_07855.
(2) New starting compound: 4-Amino-5-hydroxymethyl-2-methylpyrimidine <=> 4-Amino-2-methyl-5-(phosphooxymethyl)pyrimidine. ATP + 4-Amino-5-hydroxymethyl-2-methylpyrimidine <=> ADP + 4-Amino-2-methyl-5-(phosphooxymethyl)pyrimidine (R03471, EC 2.7.1.49). Catalysed by hydroxymethylpyrimidine/phosphomethylpyrimidine kinase: AR0_07850.
(3) 4-Amino-2-methyl-5-(phosphooxymethyl)pyrimidine <=> 4-Amino-5-hydroxymethyl-2-methylpyrimidine diphosphate. ATP + 4-Amino-2-methyl-5-(phosphooxymethyl)pyrimidine <=> ADP + 4-Amino-5-hydroxymethyl-2-methylpyrimidine diphosphate (R04509, EC 2.7.4.7). Catalysed by hydroxymethylpyrimidine/phosphomethylpyrimidine kinase: AR0_07850.
(4) 4-Amino-5-hydroxymethyl-2-methylpyrimidine diphosphate + 4-Methyl-5-(2-phosphooxyethyl)thiazole <=> Thiamin monophosphate. 4-Amino-5-hydroxymethyl-2-methylpyrimidine diphosphate + 4-Methyl-5-(2-phosphooxyethyl)thiazole <=> Diphosphate + Thiamin monophosphate (R03223, EC 2.5.1.3). Catalysed by thiamine-phosphate pyrophosphorylase: AR0_09620.

Reaction sequence 34:
(1) 3-Phospho-D-glycerate <=> 3-Phosphonooxypyruvate. 3-Phospho-D-glycerate + NAD+ <=> 3-Phosphonooxypyruvate + NADH + H+ (R01513, EC 1.1.1.95). Catalysed by D-3-phosphoglycerate dehydrogenase / 2-oxoglutarate reductase: AR0_06900.
(2) 3-Phosphonooxypyruvate <=> O-Phospho-L-serine. O-Phospho-L-serine + 2-Oxoglutarate <=> 3-Phosphonooxypyruvate + L-Glutamate (R04173, EC 2.6.1.52). Catalysed by phosphoserine aminotransferase: AR0_04695.
(3) O-Phospho-L-serine <=> L-Serine. O-Phospho-L-serine + H2O <=> L-Serine + Orthophosphate (R00582, EC 3.1.3.3). Catalysed by phosphoserine phosphatase: AR0_12115.

Reaction sequence 35:
(1) Dimethylallyl diphosphate + Isopentenyl diphosphate <=> Geranyl diphosphate. Dimethylallyl diphosphate + Isopentenyl diphosphate <=> Diphosphate + Geranyl diphosphate (R01658, EC 2.5.1.1). Catalysed by geranylgeranyl diphosphate synthase, type I: AR0_10320; geranylgeranyl diphosphate synthase, type II: AR0_03730.
(2) Geranyl diphosphate + Isopentenyl diphosphate <=> trans,trans-Farnesyl diphosphate. Geranyl diphosphate + Isopentenyl diphosphate <=> Diphosphate + trans,trans-Farnesyl diphosphate (R02003, EC 2.5.1.10). Catalysed by geranylgeranyl diphosphate synthase, type I: AR0_10320; geranylgeranyl diphosphate synthase, type II: AR0_03730.

Name of this pathway: Metabolic pathways - Corynebacterium glutamicum ATCC 21831
KEGG pathway cgj01100
